Path2Models BMID000000142065: Styrene degradation
Organism: Lactobacillus fermentum (strain CECT 5716)
2 reactions and 1 gene.
The model assigns no subsystems; reactions are grouped by the KEGG pathway of their KEGG reaction, so a group may be only a fragment of its pathway. Arrows are two-way because the pipeline did not curate directions.

- H(+) + H2O + 2-phenylacetamide <=> H(+) + NH4(+) + phenylacetate in the intracellular. 2-phenylacetamide amidohydrolase (EC 3.5.1.4), encoded by LC40_0762.
- H2O + acrylamide <=> acrylate + NH4(+) in the intracellular. R05551 (EC 3.5.1.4, 3.5.1.49), encoded by LC40_0762.